One subsystem of 292.416 (emmamglass/ProbioticsAndWomensHealth), a genome-scale metabolic model of Burkholderia cepacia: 19 reactions and 32 genes.
The model file names no subsystems; reactions are grouped by the subsystem or pathway that their identifiers have in BiGG, VMH, KEGG or MetaCyc, so a group may be only a fragment of its pathway.
Identifiers like bcep:APZ15_36365 are KEGG genes, often of other species, which seem to stand in for this genome's matching genes.

- 4-Chlorocatechol + O2 -> 3-Chloro-cis,cis-muconate + 2 H+ in the cytosol. rxn02969 (EC 1.13.11.1), encoded by bcep:APZ15_36365 or bcep:APZ15_20400 or bam:Bamb_5216.
- H+ + 3-Chloro-cis,cis-muconate <-> Protoanemonin + CO2 + Cl- in the cytosol. rxn03691 (EC 5.5.1.1), encoded by bcep:APZ15_36370 or bcep:APZ15_20395.
- H2O + Chloroacetic acid <-> H+ + Cl- + Glycolate in the cytosol. Chloroacetic acid halidohydrolase (EC 3.8.1.2, 3.8.1.3), encoded by lea:GNG26_10220 or bcep:APZ15_34830 or hmi:soil367_14890 or bcep:APZ15_36080 or bcep:APZ15_18945 or bcep:APZ15_02725 or bcep:APZ15_06140 or mtem:GCE86_06525 or bcep:APZ15_15220 or noa:BKM31_16395.
- 2,4,5-Trichloro-2,5-cyclohexadiene-1-ol + H2O <-> 2,5-Dichloro-2,5-cyclohexadiene-1,4-diol + H+ + Cl- in the cytosol. LINB2-RXN (EC 3.8.1.5), encoded by capr:EQM14_03060 or mrm:A7982_13493 or dia:Dtpsy_1592 or msp:Mspyr1_33480.
- 1,3,4,6-Tetrachloro-1,4-cyclohexadiene + H2O <-> H+ + Cl- + 2,4,5-Trichloro-2,5-cyclohexadiene-1-ol in the cytosol. 1,3,4,6-Tetrachloro-1,4-cyclohexadiene chlorohydrolase (EC 3.8.1.5), encoded by capr:EQM14_03060 or mrm:A7982_13493 or dia:Dtpsy_1592 or msp:Mspyr1_33480.
- beta-BHC + H2O <-> beta-2,3,4,5,6-Pentachlorocyclohexanol + H+ + Cl- in the cytosol. beta-hexachlorocyclohexane halidohydrolase (EC 3.8.1.5), encoded by capr:EQM14_03060 or mrm:A7982_13493 or dia:Dtpsy_1592 or msp:Mspyr1_33480.
- H2O + beta-2,3,4,5,6-Pentachlorocyclohexanol <-> beta-2,3,5,6-Tetrachloro-1,4-cyclohexanediol + H+ + Cl- in the cytosol. beta-2,3,4,5,6-Pentachlorocyclohexanol halidohydrolase (EC 3.8.1.5), encoded by capr:EQM14_03060 or mrm:A7982_13493 or dia:Dtpsy_1592 or msp:Mspyr1_33480.
- 2-Chloromaleylacetate + NADH <-> NAD + Cl- + Maleylacetate in the cytosol. rxn06904 (EC 1.3.1.32), encoded by bcep:APZ15_10455 or bcep:APZ15_27045.
- 2 NADPH + H+ + 2,3,5-Trichloromaleylacetate <-> 2,4-Dichloro-3-oxoadipate + 2 NADP + Cl- in the cytosol. 2,4-dichloro-3-oxoadipate:NADP+ oxidoreductase (EC 1.3.1.32), encoded by bcep:APZ15_10455 or bcep:APZ15_27045.
- 2 NADH + H+ + 2,3,5-Trichloromaleylacetate <-> 2,4-Dichloro-3-oxoadipate + 2 NAD + Cl- in the cytosol. 2,4-dichloro-3-oxoadipate:NAD+ oxidoreductase (EC 1.3.1.32), encoded by bcep:APZ15_10455 or bcep:APZ15_27045.
- 2 NADH + H+ + 2,5-Dichloro-4-oxohex-2-enedioate <-> 2-Chloro-3-oxoadipate + 2 NAD + Cl- in the cytosol. 3-oxoadipate:NAD(P)+ oxidoreductase (EC 1.3.1.32), encoded by bcep:APZ15_10455 or bcep:APZ15_27045.
- trans-4-Carboxymethylenebut-2-en-4-olide + H2O <-> H+ + Maleylacetate in the cytosol. 4-carboxymethylenebut-2-en-4-olide lactonohydrolase (EC 3.1.1.45), encoded by bcep:APZ15_33250 or thc:TCCBUS3UF1_17280 or bcep:APZ15_04945 or mtai:Mtai_v1c03880 or dpg:DESPIGER_0862 or bcep:APZ15_35460 or llu:AKJ09_01258 or bced:DM42_3491 or bcep:APZ15_19895.
- 4-Carboxymethylenebut-2-en-4-olide + H2O <-> H+ + Maleylacetate in the cytosol. 4-Carboxymethylenebut-2-en-4-olide lactonohydrolase (EC 3.1.1.45), encoded by bcep:APZ15_33250 or thc:TCCBUS3UF1_17280 or bcep:APZ15_04945 or mtai:Mtai_v1c03880 or dpg:DESPIGER_0862 or bcep:APZ15_35460 or llu:AKJ09_01258 or bced:DM42_3491 or bcep:APZ15_19895.
- Protoanemonin + H2O <-> cis-Acetylacrylate + H+ in the cytosol. Protoanemonin lactonohydrolase (EC 3.1.1.45), encoded by bcep:APZ15_33250 or thc:TCCBUS3UF1_17280 or bcep:APZ15_04945 or mtai:Mtai_v1c03880 or dpg:DESPIGER_0862 or bcep:APZ15_35460 or llu:AKJ09_01258 or bced:DM42_3491 or bcep:APZ15_19895.
- Tetrachloro-1,2-benzenediol + O2 -> Tetrachloro-cis,cis-muconate + H+ in the cytosol. tetrachlorocatechol:oxygen 1,2-oxidoreductase (EC 1.13.11.1), encoded by bcep:APZ15_36365 or bcep:APZ15_20400 or bam:Bamb_5216.
- Hydroxyquinol + O2 -> Maleylacetate + 2 H+ in the cytosol. Benzene-1,2,4-triol:oxygen 1,2-oxidoreductase (decyclizing) (EC 1.13.11.37), encoded by bcep:APZ15_10465.
- 2,5-Dichloro-carboxymethylenebut-2-en-4-olide + H2O -> 2,5-Dichloro-4-oxohex-2-enedioate + H+ in the cytosol. 4-carboxymethylenebut-2-en-4-olide lactonohydrolase (EC 3.1.1.45), encoded by bcep:APZ15_33250 or thc:TCCBUS3UF1_17280 or bcep:APZ15_04945 or mtai:Mtai_v1c03880 or dpg:DESPIGER_0862 or bcep:APZ15_35460 or llu:AKJ09_01258 or bced:DM42_3491 or bcep:APZ15_19895.
- 2,3,5-Trichlorodienelactone + H2O -> 2,3,5-Trichloromaleylacetate + H+ in the cytosol. 2,3,5-trichlorodienelactone lactonohydrolase (EC 3.1.1.45), encoded by bcep:APZ15_33250 or thc:TCCBUS3UF1_17280 or bcep:APZ15_04945 or mtai:Mtai_v1c03880 or dpg:DESPIGER_0862 or bcep:APZ15_35460 or llu:AKJ09_01258 or bced:DM42_3491 or bcep:APZ15_19895.
- O2 + 4-Chlorocatechol -> 5-Chloro-2-hydroxymuconic semialdehyde + H+ in the cytosol. rxn03706 (EC 1.13.11.2), encoded by bur:Bcep18194_B2964.

Subsystem: Chlorocyclohexane and chlorobenzene degradation